reduced_model_S13 (LewisLabUCSD/iCHO3K): LYSINE METABOLISM
Organism: an organism or community that the file does not name
20 reactions and 44 genes.

- h2o + nicotinamide adenine dinucleotide + 2,3,4,5-tetrahydropyridine-2-carboxylate <-> 2 proton + nicotinamide adenine dinucleotide - reduced + l 2 aminoadipate 6 semialdehyde c6h11no3 in the cytosol. Delta-1-Piperideine-6-carboxylate dehydrogenase, encoded by Aldh7a1.
- proton + h2o + 2,3,4,5-tetrahydropyridine-2-carboxylate <-> l 2 aminoadipate 6 semialdehyde c6h11no3 in the cytosol. AAPSAS, encoded by Aldh7a1.
- h2o + nicotinamide adenine dinucleotide + l 2 aminoadipate 6 semialdehyde c6h11no3 <-> 2 proton + nicotinamide adenine dinucleotide - reduced + l 2 aminoadipate c6h10no4 in the cytosol. L-2-Aminoadipate-6-semialdehyde:NAD+ 6-oxidoreductase Lysine degradation EC:1.2.1.31, encoded by Aldh7a1.
- 2-oxoglutarate [mitochondrion] + l 2 aminoadipate c6h10no4 [cytosol] <-> 2-oxoglutarate [cytosol] + l 2 aminoadipate c6h10no4 [mitochondrion]. L-2-aminoadipate shuttle (cytosol/mitochondria), encoded by Slc25a21.
- 2-oxoglutarate + l 2 aminoadipate c6h10no4 <-> l-glutamate(1-) + 2 oxoadipate c6h6o5 in the mitochondrion. 2-aminoadipate transaminase (EC 2.6.1.39), encoded by Aadat.
- h2o + nicotinamide adenine dinucleotide + l-saccharopinate(1-) <-> proton + l-glutamate(1-) + nicotinamide adenine dinucleotide - reduced + l 2 aminoadipate 6 semialdehyde c6h11no3 in the mitochondrion. N6-(L-1,3-Dicarboxypropyl)-L-lysine:NAD+ oxidoreductase; N6-(L-1,3-Dicarboxypropyl)-L-lysine:NAD+ oxidoreductase (L-glutamate-forming) Lysine degradation EC:1.5.1.9, encoded by Sccpdh or Aass.
- h2o + nicotinamide adenine dinucleotide + l 2 aminoadipate 6 semialdehyde c6h11no3 -> 2 proton + nicotinamide adenine dinucleotide - reduced + l 2 aminoadipate c6h10no4 in the mitochondrion. L-aminoadipate-semialdehyde dehydrogenase (NADH), mitochondrial (EC 1.2.1.31), encoded by Aldh7a1.
- o2 + 2-oxoglutarate + 4-trimethylammoniobutanoate -> co2 + succinate + l-carnitine in the cytosol. 4-Trimethylammoniobutanoate,2-oxoglutarate:oxygen oxidoreductase (3-hydroxylating) (EC 1.14.11.1), encoded by Bbox1.
- proton + o2 + 2-oxoglutarate + peptidyl-l-lysine -> h2o + co2 + succinate + 5-Hydroxylysine in the cytosol. Protein Lysine, 2-Oxoglutarate:Oxygen Oxidoreductase (5-Hydroxylating), encoded by Plod1 or Plod3 or Plod2 or Cercam.
- gtp c10h12n5o14p3 + 5-Hydroxylysine -> gdp c10h12n5o11p2 + 5-phosphonooxy-l-lysine in the cytosol. hydroxylysine kinase (EC 2.7.1.81), encoded by Hykk.
- h2o + 5-phosphonooxy-l-lysine -> ammonium + phosphate + l 2 aminoadipate 6 semialdehyde c6h11no3 in the cytosol. 5-phosphonooxy-L-lysine phosphate-lyase (EC 4, 4.2.3.134), encoded by Phykpl.
- o2 + 2-oxoglutarate + n6,n6,n6-trimethyl-l-lysine -> co2 + succinate + 3-hydroxy-n6,n6,n6-trimethyl-l-lysine in the cytosol. trimethyllysine dioxygenase (EC 1.14.11.8), encoded by Tmlhe.
- proton + 3-hydroxy-n6,n6,n6-trimethyl-l-lysine -> glycine + 4-trimethylammoniobutanal in the cytosol. glycine hydroxymethyltransferase (EC 4.1.2.-), encoded by Shmt1.
- h2o + nicotinamide adenine dinucleotide + 4-trimethylammoniobutanal -> 2 proton + nicotinamide adenine dinucleotide - reduced + 4-trimethylammoniobutanoate in the cytosol. 4-trimethylaminobutyraldehyde dehydrogenase (EC 1.2.1.47), encoded by Aldh9a1.
- s-adenosyl-l-methionine + peptidyl-l-lysine -> s-adenosyl-l-homocysteine + protein n6-methyl-l-lysine in the cytosol. HMR 6975, encoded by Kmt2e or Kmt2c or Setd1a or Suv39h1 or Dot1l or Kmt2b or Nsd2 or Kmt5b or Ash1l or Kmt2a or Kmt5c or Setdb2 or Setd1b or Setdb1 or Setd7 or Nsd3 or Suv39h2 or Nsd1 or Kmt2d or Ehmt1 or Setd2 or Kmt5a or Smyd3 or Ehmt2.
- s-adenosyl-l-methionine + protein n6-methyl-l-lysine -> s-adenosyl-l-homocysteine + protein n6,n6-dimethyl-l-lysine in the cytosol. S-Adenosyl-L-Methionine:Cytochrome-C-L-Lysine N6-Methyltransferase, encoded by Kmt2e or Kmt2c or Setd1a or Suv39h1 or Dot1l or Kmt2b or Nsd2 or Kmt5b or Ash1l or Kmt2a or Kmt5c or Setdb2 or Setd1b or Setdb1 or Setd7 or Nsd3 or Suv39h2 or Nsd1 or Kmt2d or Ehmt1 or Setd2 or Kmt5a or Smyd3 or Ehmt2.
- s-adenosyl-l-methionine + protein n6,n6-dimethyl-l-lysine -> s-adenosyl-l-homocysteine + protein n6,n6,n6-trimethyl-l-lysine in the cytosol. S-Adenosyl-L-Methionine:Cytochrome-C-L-Lysine N6-Methyltransferase, encoded by Kmt2e or Kmt2c or Setd1a or Suv39h1 or Dot1l or Kmt2b or Nsd2 or Kmt5b or Ash1l or Kmt2a or Kmt5c or Setdb2 or Setd1b or Setdb1 or Setd7 or Nsd3 or Suv39h2 or Nsd1 or Kmt2d or Ehmt1 or Setd2 or Kmt5a or Smyd3 or Ehmt2.
- h2o + protein n6,n6,n6-trimethyl-l-lysine -> proton + n6,n6,n6-trimethyl-l-lysine in the cytosol. Signal Peptidase I, encoded by Spcs1 or Spcs2 or LOC100766720 or Sec11a or Sec11c.
- proton + 2-oxoglutarate + nicotinamide adenine dinucleotide phosphate - reduced + l-lysinium(1+) -> h2o + nicotinamide adenine dinucleotide phosphate + l-saccharopinate(1-) in the mitochondrion. saccharopine dehydrogenase (NADP, L-lysine forming), mitochondrial (EC 1.5.1.8), encoded by Aass.
- h2o + nicotinamide adenine dinucleotide phosphate + l-saccharopinate(1-) -> proton + l-glutamate(1-) + nicotinamide adenine dinucleotide phosphate - reduced + l 2 aminoadipate 6 semialdehyde c6h11no3 in the mitochondrion. saccharopine dehydrogenase (NAD, L-glutamate forming), mitochondrial (EC 1.5.1.10, 1.5.1.9), encoded by Sccpdh or Aass.